One subsystem of KBase model GCF_001420915.1, a genome-scale metabolic model of Agarivorans gilvus: 22 reactions and 28 genes.
The model file names no subsystems; reactions are grouped by the subsystem or pathway that their identifiers have in BiGG, VMH, KEGG or MetaCyc, so a group may be only a fragment of its pathway.

reaction | equation | compartment | EC | gene rule | PMID
ATP:oxaloacetate carboxy-lyase (transphosphorylating;phosphoenolpyruvate-forming) | ATP + Oxaloacetate -> ADP + CO2 + Phosphoenolpyruvate | cytosol | 4.1.1.49 | AR383_RS14650 | -
ATP:pyruvate 2-O-phosphotransferase | ATP + Pyruvate <-> ADP + Phosphoenolpyruvate + H+ | cytosol | 2.7.1.40 | AR383_RS12650 and AR383_RS08545 | -
2-phospho-D-glycerate hydro-lyase (phosphoenolpyruvate-forming) | 2-Phospho-D-glycerate <-> H2O + Phosphoenolpyruvate | cytosol | 4.2.1.11 | AR383_RS06230 | -
Salicin 6-phosphate glucohydrolase | H2O + Salicin-6P -> beta-D-Glucose 6-phosphate + Saligenin | cytosol | 3.2.1.86 | AR383_RS07655 | -
beta-D-Glucose 6-phosphate ketol-isomerase | beta-D-Glucose 6-phosphate <-> D-fructose-6-phosphate | cytosol | 5.3.1.9 | AR383_RS12565 | -
ATP:beta-D-glucose 6-phosphotransferase | ATP + beta-D-Glucose <-> ADP + H+ + beta-D-Glucose 6-phosphate | cytosol | 2.7.1.1, 2.7.1.2 | AR383_RS01265 | -
alpha-D-Glucose 6-phosphate ketol-isomerase | D-glucose-6-phosphate <-> beta-D-Glucose 6-phosphate | cytosol | 5.1.3.15, 5.3.1.9 | AR383_RS12565 | -
D-Glyceraldehyde-3-phosphate:NAD+ oxidoreductase(phosphorylating) | NAD + Phosphate + Glyceraldehyde3-phosphate <-> NADH + H+ + 1,3-Bisphospho-D-glycerate | cytosol | 1.2.1.12, 1.2.1.59 | AR383_RS19500 and AR383_RS02935 | -
ATP:3-phospho-D-glycerate 1-phosphotransferase | ATP + 3-Phosphoglycerate <-> ADP + 1,3-Bisphospho-D-glycerate | cytosol | 2.7.2.3 | AR383_RS08440 | -
3-Phospho-D-glyceroyl phosphate phosphohydrolase | H2O + 1,3-Bisphospho-D-glycerate -> Phosphate + H+ + 3-Phosphoglycerate | cytosol | 3.6.1.7 | AR383_RS01490 | -
2-Phospho-D-glycerate 2,3-phosphomutase | 2-Phospho-D-glycerate <-> 3-Phosphoglycerate | cytosol | 5.4.2.1, 5.4.2.11, 5.4.2.12 | AR383_RS10000 | -
D-glyceraldehyde-3-phosphate aldose-ketose-isomerase | Glyceraldehyde3-phosphate <-> Glycerone-phosphate | cytosol | 5.3.1.1 | AR383_RS02410 | -
glycogen synthase (ADPGlc) | ADPglucose + glycogen(n-1) <-> ADP + Glycogen | cytosol | 2.4.1.21 | AR383_RS19335 | -
Arbutin 6-phosphate glucohydrolase | H2O + Arbutin-6P -> Quinol + beta-D-Glucose 6-phosphate | cytosol | 3.2.1.86 | AR383_RS07655 | -
Ethanol:NAD+ oxidoreductase | NAD + Ethanol <-> NADH + H+ + Acetaldehyde | cytosol | 1.1.1.1, 1.1.1.71 | AR383_RS02950 and AR383_RS20225 | -
Acetaldehyde:NAD+ oxidoreductase | H2O + NAD + Acetaldehyde -> NADH + Acetate + 2 H+ | cytosol | 1.2.1.3, 1.2.1.5 | AR383_RS09525 and AR383_RS05890 and AR383_RS10670 | -
Acetate:CoA ligase (AMP-forming) | ATP + CoA + Acetate <-> PPi + AMP + Acetyl-CoA + H+ | cytosol | 6.2.1.1 | AR383_RS15670 | -
acetyl-CoA:enzyme N6-(dihydrolipoyl)lysine S-acetyltransferase | Acetyl-CoA + Dihydrolipoamide <-> CoA + S-Acetyldihydrolipoamide | cytosol | 2.3.1.12 | AR383_RS08710 | -
2-(alpha-Hydroxyethyl)thiamine diphosphate:lipoamide | Lipoamide + 2-Hydroxyethyl-ThPP <-> TPP + S-Acetyldihydrolipoamide | cytosol | 1.2.4.1 | AR383_RS08715 | -
pyruvate:thiamin diphosphate acetaldehydetransferase (decarboxylating) | Pyruvate + TPP + H+ -> CO2 + 2-Hydroxyethyl-ThPP | cytosol | 1.2.4.1, 2.2.1.6, 4.1.1.1 | (AR383_RS10265 and AR383_RS10260 and AR383_RS09200 and AR383_RS09195) or AR383_RS08715 | -
alpha-D-Glucose 1-phosphate 1,6-phosphomutase | Glucose-1-phosphate <-> D-glucose-6-phosphate | cytosol | 5.4.2.2, 5.4.2.5 | AR383_RS02655 | -
D-glucose 1-epimerase | D-Glucose <-> beta-D-Glucose | cytosol | 5.1.3.3 | AR383_RS14475 | -

Genes: AR383_RS14650, AR383_RS08715, AR383_RS12650, AR383_RS08545, AR383_RS07655, AR383_RS19500, AR383_RS02935, AR383_RS09525, AR383_RS05890, AR383_RS10670, AR383_RS12565, AR383_RS02410, AR383_RS19335, AR383_RS08710, AR383_RS01265, AR383_RS08440, AR383_RS10000, AR383_RS01490, AR383_RS02950, AR383_RS20225, AR383_RS10265, AR383_RS10260, AR383_RS09200, AR383_RS09195, AR383_RS06230, AR383_RS15670, AR383_RS02655, AR383_RS14475

Subsystem: Glycolysis / Gluconeogenesis